Transport, Inner Membrane in an organism or community that the file does not name
Subsystem of YH_bin_27_pep (JianfengLiu1/Biohydrogen_GEMs_iMeta), a genome-scale metabolic model of an organism or community that the file does not name. It holds 69 reactions and 19 genes.
The model file names no subsystems; reactions are grouped by the subsystem or pathway that their identifiers have in BiGG, VMH, KEGG or MetaCyc, so a group may be only a fragment of its pathway.

reaction | equation | compartment | EC | gene rule | PMID
12DGR140tipp: 1,2 diacylglycerol transport via flipping (periplasm to cytoplasm, n-C14:0) | 1,2-Diacyl-sn-glycerol (ditetradecanoyl, n-C14:0) [periplasm] => 1,2-Diacyl-sn-glycerol (ditetradecanoyl, n-C14:0) [cytosol] | several | - | - | -
2AGPE120tipp: 2-Acyl-sn-glycero-3-phosphoethanolamine (n-C12:0) transporter via facilitated diffusion (periplasm) | 2-Acyl-sn-glycero-3-phosphoethanolamine (n-C12:0) [periplasm] => 2-Acyl-sn-glycero-3-phosphoethanolamine (n-C12:0) [cytosol] | several | - | - | -
2AGPE140tipp: 2-Acyl-sn-glycero-3-phosphoethanolamine (n-C14:0) transporter via facilitated diffusion (periplasm) | 2-Acyl-sn-glycero-3-phosphoethanolamine (n-C14:0) [periplasm] => 2-Acyl-sn-glycero-3-phosphoethanolamine (n-C14:0) [cytosol] | several | - | - | -
2AGPE141tipp: 2-Acyl-sn-glycero-3-phosphoethanolamine (n-C14:1) transporter via facilitated diffusion (periplasm) | 2-Acyl-sn-glycero-3-phosphoethanolamine (n-C14:1) [periplasm] => 2-Acyl-sn-glycero-3-phosphoethanolamine (n-C14:1) [cytosol] | several | - | - | -
2AGPE160tipp: 2-Acyl-sn-glycero-3-phosphoethanolamine (n-C16:0) transporter via facilitated diffusion (periplasm) | 2-Acyl-sn-glycero-3-phosphoethanolamine (n-C16:0) [periplasm] => 2-Acyl-sn-glycero-3-phosphoethanolamine (n-C16:0) [cytosol] | several | - | - | -
2AGPE161tipp: 2-Acyl-sn-glycero-3-phosphoethanolamine (n-C16:1) transporter via facilitated diffusion (periplasm) | 2-Acyl-sn-glycero-3-phosphoethanolamine (n-C16:1) [periplasm] => 2-Acyl-sn-glycero-3-phosphoethanolamine (n-C16:1) [cytosol] | several | - | - | -
2AGPE180tipp: 2-Acyl-sn-glycero-3-phosphoethanolamine (n-C18:0) transporter via facilitated diffusion (periplasm) | 2-Acyl-sn-glycero-3-phosphoethanolamine (n-C18:0) [periplasm] => 2-Acyl-sn-glycero-3-phosphoethanolamine (n-C18:0) [cytosol] | several | - | - | -
2AGPE181tipp: 2-Acyl-sn-glycero-3-phosphoethanolamine (n-C18:1) transporter via facilitated diffusion (periplasm) | 2-Acyl-sn-glycero-3-phosphoethanolamine (n-C18:1) [periplasm] => 2-Acyl-sn-glycero-3-phosphoethanolamine (n-C18:1) [cytosol] | several | - | - | -
2AGPG120tipp: 2-Acyl-sn-glycero-3-phosphoglycerol (n-C12:0) transporter via facilitated diffusion (periplasm) | 2-Acyl-sn-glycero-3-phosphoglycerol (n-C12:0) [periplasm] => 2-Acyl-sn-glycero-3-phosphoglycerol (n-C12:0) [cytosol] | several | - | - | -
2AGPG140tipp: 2-Acyl-sn-glycero-3-phosphoglycerol (n-C14:0) transporter via facilitated diffusion (periplasm) | 2-Acyl-sn-glycero-3-phosphoglycerol (n-C14:0) [periplasm] => 2-Acyl-sn-glycero-3-phosphoglycerol (n-C14:0) [cytosol] | several | - | - | -
2AGPG141tipp: 2-Acyl-sn-glycero-3-phosphoglycerol (n-C14:1) transporter via facilitated diffusion (periplasm) | 2-Acyl-sn-glycero-3-phosphoglycerol (n-C14:1) [periplasm] => 2-Acyl-sn-glycero-3-phosphoglycerol (n-C14:1) [cytosol] | several | - | - | -
2AGPG160tipp: 2-Acyl-sn-glycero-3-phosphoglycerol (n-C16:0) transporter via facilitated diffusion (periplasm) | 2-Acyl-sn-glycero-3-phosphoglycerol (n-C16:0) [periplasm] => 2-Acyl-sn-glycero-3-phosphoglycerol (n-C16:0) [cytosol] | several | - | - | -
2AGPG161tipp: 2-Acyl-sn-glycero-3-phosphoglycerol (n-C16:1) transporter via facilitated diffusion (periplasm) | 2-Acyl-sn-glycero-3-phosphoglycerol (n-C16:1) [periplasm] => 2-Acyl-sn-glycero-3-phosphoglycerol (n-C16:1) [cytosol] | several | - | - | -
2AGPG180tipp: 2-Acyl-sn-glycero-3-phosphoglycerol (n-C18:0) transporter via facilitated diffusion (periplasm) | 2-Acyl-sn-glycero-3-phosphoglycerol (n-C18:0) [periplasm] => 2-Acyl-sn-glycero-3-phosphoglycerol (n-C18:0) [cytosol] | several | - | - | -
2AGPG181tipp: 2-Acyl-sn-glycero-3-phosphoglycerol (n-C18:1) transporter via facilitated diffusion (periplasm) | 2-Acyl-sn-glycero-3-phosphoglycerol (n-C18:1) [periplasm] => 2-Acyl-sn-glycero-3-phosphoglycerol (n-C18:1) [cytosol] | several | - | - | -
ACALDtpp: Acetaldehyde reversible transport (periplasm) | Acetaldehyde [periplasm] <=> Acetaldehyde [cytosol] | several | - | none (spontaneous) | -
ADEt2rpp: Adenine transport via proton symport (reversible) (periplasm) | Adenine [periplasm] + H+ [periplasm] => Adenine [cytosol] + H+ [cytosol] | several | - | YH_bin_27_GM001175 | -
ALAALAabcpp: D-alanyl-D-alanine (DalaDala) transport via ABC system (periplasm) | D-Alanyl-D-alanine [periplasm] + ATP [cytosol] + H2O [cytosol] => ADP [cytosol] + D-Alanyl-D-alanine [cytosol] + H+ [cytosol] + Phosphate [cytosol] | several | - | YH_bin_27_GM001112 or YH_bin_27_GM001114 | -
ASPt2pp: L-aspartate transport in via proton symport (periplasm) | L-Aspartate [periplasm] + H+ [periplasm] => L-Aspartate [cytosol] + H+ [cytosol] | several | - | YH_bin_27_GM001282 | -
CA2abcpp: Calcium transport via ABC system (periplasm) | ATP [cytosol] + Calcium [periplasm] + H2O [cytosol] => ADP [cytosol] + Calcium [cytosol] + H+ [cytosol] + Phosphate [cytosol] | several | 3.6.3.8 | YH_bin_27_GM001240 | -
CD2t4pp: Cadmium (Cd+2) transport out via proton antiport (periplasm) | Cadmium [cytosol] + H+ [periplasm] + Potassium [periplasm] => Cadmium [periplasm] + H+ [cytosol] + Potassium [cytosol] | several | - | YH_bin_27_GM001998 | -
CO2tpp: CO2 transporter via diffusion (periplasm) | CO2 [periplasm] <=> CO2 [cytosol] | several | - | none (spontaneous) | -
COBALTt4pp: Cobalt transport out via proton antiporter (periplasm) | Co2+ [cytosol] + H+ [periplasm] + Potassium [periplasm] => Co2+ [periplasm] + H+ [cytosol] + Potassium [cytosol] | several | - | YH_bin_27_GM001998 | -
Cotpp: Co transport via diffusion (periplasm to cytosol) | Carbon monoxide [periplasm] <=> Carbon monoxide [cytosol] | several | - | none (spontaneous) | -
DAPabcpp: M-diaminopimelic acid ABC transport (periplasm) | Meso-2,6-Diaminoheptanedioate [periplasm] + ATP [cytosol] + H2O [cytosol] => Meso-2,6-Diaminoheptanedioate [cytosol] + ADP [cytosol] + H+ [cytosol] + Phosphate [cytosol] | several | - | - | -
FALDtpp: Formaldehyde transport via diffusion (periplasm) | Formaldehyde [periplasm] <=> Formaldehyde [cytosol] | several | - | none (spontaneous) | -
FRUpts2pp: Fructose transport via PEP:Pyr PTS (f6p generating) (periplasm) | D-Fructose [periplasm] + Phosphoenolpyruvate [cytosol] => D-Fructose 6-phosphate [cytosol] + Pyruvate [cytosol] | several | - | YH_bin_27_GM001984 | -
FRUptspp: D-fructose transport via PEP:Pyr PTS (periplasm) | D-Fructose [periplasm] + Phosphoenolpyruvate [cytosol] => D-Fructose 1-phosphate [cytosol] + Pyruvate [cytosol] | several | - | YH_bin_27_GM001984 | -
GLNabcpp: L-glutamine transport via ABC system (periplasm) | ATP [cytosol] + L-Glutamine [periplasm] + H2O [cytosol] => ADP [cytosol] + L-Glutamine [cytosol] + H+ [cytosol] + Phosphate [cytosol] | several | 3.6.3.21 | YH_bin_27_GM000094 | -
GLUt2rpp: L-glutamate transport via proton symport, reversible (periplasm) | L-Glutamate [periplasm] + H+ [periplasm] => L-Glutamate [cytosol] + H+ [cytosol] | several | - | YH_bin_27_GM001282 | -
GLYCtpp: Glycerol transport via channel (periplasm) | Glycerol [cytosol] <=> Glycerol [periplasm] | several | - | none (spontaneous) | -
GUAt2pp: Guanine transport in via proton symport (periplasm) | Guanine [periplasm] + H+ [periplasm] => Guanine [cytosol] + H+ [cytosol] | several | - | YH_bin_27_GM001175 | -
H2Otpp: H2O transport via diffusion (periplasm) | H2O [periplasm] <=> H2O [cytosol] | several | - | none (spontaneous) | -
HXANt2pp: Hypoxanthine transport in via proton symport (periplasm) | H+ [periplasm] + Hypoxanthine [periplasm] => H+ [cytosol] + Hypoxanthine [cytosol] | several | - | YH_bin_27_GM001175 | -
HYXNtpp: Hypoxanthine transport (periplasm) | Hypoxanthine [periplasm] <=> Hypoxanthine [cytosol] | several | - | - | -
ILEt2rpp: L-isoleucine reversible transport via proton symport (periplasm) | H+ [periplasm] + L-Isoleucine [periplasm] => H+ [cytosol] + L-Isoleucine [cytosol] | several | - | - | -
INDOLEtpp: Indole transport diffusion   irreversible | Indole [periplasm] => Indole [cytosol] | several | - | - | -
MALTptspp: Maltose transport via PEP:Pyr PTS (periplasm) | Maltose [periplasm] + Phosphoenolpyruvate [cytosol] => Maltose 6'-phosphate [cytosol] + Pyruvate [cytosol] | several | - | YH_bin_27_GM001984 | -
MEOHtrpp: Methanol reversible transport via diffusion (periplasm) | Methanol [periplasm] <=> Methanol [cytosol] | several | - | none (spontaneous) | -
MGt2pp: Magnesium transport in via proton symport (periplasm) | H+ [periplasm] + Magnesium [periplasm] => H+ [cytosol] + Magnesium [cytosol] | several | - | YH_bin_27_GM000793 | -
NI2t4pp: Nickel transport out via antiport (periplasm) | H+ [periplasm] + Potassium [periplasm] + Nickel [cytosol] => H+ [cytosol] + Potassium [cytosol] + Nickel [periplasm] | several | - | YH_bin_27_GM001998 | -
PE120abcpp: Phosphatidylethanolamine transport via ABC system (n-C12:0, periplasm) | ATP [cytosol] + H2O [cytosol] + Phosphatidylethanolamine (didodecanoyl, n-C12:0) [cytosol] => ADP [cytosol] + H+ [cytosol] + Phosphatidylethanolamine (didodecanoyl, n-C12:0) [periplasm] + Phosphate [cytosol] | several | - | YH_bin_27_GM000646 or YH_bin_27_GM000813 or YH_bin_27_GM001817 | -
PE140abcpp: Phosphatidylethanolamine transport via ABC system (n-C14:0, periplasm) | ATP [cytosol] + H2O [cytosol] + Phosphatidylethanolamine (ditetradecanoyl, n-C14:0) [cytosol] => ADP [cytosol] + H+ [cytosol] + Phosphatidylethanolamine (ditetradecanoyl, n-C14:0) [periplasm] + Phosphate [cytosol] | several | - | YH_bin_27_GM000646 or YH_bin_27_GM000813 or YH_bin_27_GM001817 | -
PE141abcpp: Phosphatidylethanolamine transport via ABC system (n-C14:1, periplasm) | ATP [cytosol] + H2O [cytosol] + Phosphatidylethanolamine (ditetradec-7-enoyl, n-C14:1) [cytosol] => ADP [cytosol] + H+ [cytosol] + Phosphatidylethanolamine (ditetradec-7-enoyl, n-C14:1) [periplasm] + Phosphate [cytosol] | several | - | YH_bin_27_GM000646 or YH_bin_27_GM000813 or YH_bin_27_GM001817 | -
PE160abcpp: Phosphatidylethanolamine transport via ABC system (n-C16:0, periplasm) | ATP [cytosol] + H2O [cytosol] + Phosphatidylethanolamine (dihexadecanoyl, n-C16:0) [cytosol] => ADP [cytosol] + H+ [cytosol] + Phosphatidylethanolamine (dihexadecanoyl, n-C16:0) [periplasm] + Phosphate [cytosol] | several | - | YH_bin_27_GM000646 or YH_bin_27_GM000813 or YH_bin_27_GM001817 | -
PE161abcpp: Phosphatidylethanolamine transport via ABC system (n-C16:1, periplasm) | ATP [cytosol] + H2O [cytosol] + Phosphatidylethanolamine (dihexadec-9enoyl, n-C16:1) [cytosol] => ADP [cytosol] + H+ [cytosol] + Phosphatidylethanolamine (dihexadec-9enoyl, n-C16:1) [periplasm] + Phosphate [cytosol] | several | - | YH_bin_27_GM000646 or YH_bin_27_GM000813 or YH_bin_27_GM001817 | -
PE180abcpp: Phosphatidylethanolamine transport via ABC system (n-C18:0, periplasm) | ATP [cytosol] + H2O [cytosol] + Phosphatidylethanolamine (dioctadecanoyl, n-C18:0) [cytosol] => ADP [cytosol] + H+ [cytosol] + Phosphatidylethanolamine (dioctadecanoyl, n-C18:0) [periplasm] + Phosphate [cytosol] | several | - | YH_bin_27_GM000646 or YH_bin_27_GM000813 or YH_bin_27_GM001817 | -
PE181abcpp: Phosphatidylethanolamine transport via ABC system (n-C18:1, periplasm) | ATP [cytosol] + H2O [cytosol] + Phosphatidylethanolamine (dioctadec-11-enoyl, n-C18:1) [cytosol] => ADP [cytosol] + H+ [cytosol] + Phosphatidylethanolamine (dioctadec-11-enoyl, n-C18:1) [periplasm] + Phosphate [cytosol] | several | - | YH_bin_27_GM000646 or YH_bin_27_GM000813 or YH_bin_27_GM001817 | -
PG120abcpp: Phosphatidylglycerol transport via ABC system (n-C12:0, periplasm) | ATP [cytosol] + H2O [cytosol] + Phosphatidylglycerol (didodecanoyl, n-C12:0) [cytosol] => ADP [cytosol] + H+ [cytosol] + Phosphatidylglycerol (didodecanoyl, n-C12:0) [periplasm] + Phosphate [cytosol] | several | - | YH_bin_27_GM000646 or YH_bin_27_GM000813 or YH_bin_27_GM001817 | -
PG140abcpp: Phosphatidylglycerol transport via ABC system (n-C14:0, periplasm) | ATP [cytosol] + H2O [cytosol] + Phosphatidylglycerol (ditetradecanoyl, n-C14:0) [cytosol] => ADP [cytosol] + H+ [cytosol] + Phosphatidylglycerol (ditetradecanoyl, n-C14:0) [periplasm] + Phosphate [cytosol] | several | - | YH_bin_27_GM000646 or YH_bin_27_GM000813 or YH_bin_27_GM001817 | -
PG141abcpp: Phosphatidylglycerol transport via ABC system (n-C14:1, periplasm) | ATP [cytosol] + H2O [cytosol] + Phosphatidylglycerol (ditetradec-7-enoyl, n-C14:1) [cytosol] => ADP [cytosol] + H+ [cytosol] + Phosphatidylglycerol (ditetradec-7-enoyl, n-C14:1) [periplasm] + Phosphate [cytosol] | several | - | YH_bin_27_GM000646 or YH_bin_27_GM000813 or YH_bin_27_GM001817 | -
PG160abcpp: Phosphatidylglycerol transport via ABC system (n-C16:0, periplasm) | ATP [cytosol] + H2O [cytosol] + Phosphatidylglycerol (dihexadecanoyl, n-C16:0) [cytosol] => ADP [cytosol] + H+ [cytosol] + Phosphatidylglycerol (dihexadecanoyl, n-C16:0) [periplasm] + Phosphate [cytosol] | several | - | YH_bin_27_GM000646 or YH_bin_27_GM000813 or YH_bin_27_GM001817 | -
PG161abcpp: Phosphatidylglycerol transport via ABC system (n-C16:1, periplasm) | ATP [cytosol] + H2O [cytosol] + Phosphatidylglycerol (dihexadec-9-enoyl, n-C16:1) [cytosol] => ADP [cytosol] + H+ [cytosol] + Phosphatidylglycerol (dihexadec-9-enoyl, n-C16:1) [periplasm] + Phosphate [cytosol] | several | - | YH_bin_27_GM000646 or YH_bin_27_GM000813 or YH_bin_27_GM001817 | -
PG180abcpp: Phosphatidylglycerol transport via ABC system (n-C18:0, periplasm) | ATP [cytosol] + H2O [cytosol] + Phosphatidylglycerol (dioctadecanoyl, n-C18:0) [cytosol] => ADP [cytosol] + H+ [cytosol] + Phosphatidylglycerol (dioctadecanoyl, n-C18:0) [periplasm] + Phosphate [cytosol] | several | - | YH_bin_27_GM000646 or YH_bin_27_GM000813 or YH_bin_27_GM001817 | -
PG181abcpp: Phosphatidylglycerol transport via ABC system (n-C18:1, periplasm) | ATP [cytosol] + H2O [cytosol] + Phosphatidylglycerol (dioctadec-11-enoyl, n-C18:1) [cytosol] => ADP [cytosol] + H+ [cytosol] + Phosphatidylglycerol (dioctadec-11-enoyl, n-C18:1) [periplasm] + Phosphate [cytosol] | several | - | YH_bin_27_GM000646 or YH_bin_27_GM000813 or YH_bin_27_GM001817 | -
PGP120abcpp: Phosphatidylglycerophosphate transport via ABC system (n-C12:0, periplasm) | ATP [cytosol] + H2O [cytosol] + Phosphatidylglycerophosphate (didodecanoyl, n-C12:0) [cytosol] => ADP [cytosol] + H+ [cytosol] + Phosphatidylglycerophosphate (didodecanoyl, n-C12:0) [periplasm] + Phosphate [cytosol] | several | - | YH_bin_27_GM000646 or YH_bin_27_GM000813 or YH_bin_27_GM001817 | -
PGP140abcpp: Phosphatidylglycerophosphate transport via ABC system (n-C14:0, periplasm) | ATP [cytosol] + H2O [cytosol] + Phosphatidylglycerophosphate (ditetradecanoyl, n-C14:0) [cytosol] => ADP [cytosol] + H+ [cytosol] + Phosphatidylglycerophosphate (ditetradecanoyl, n-C14:0) [periplasm] + Phosphate [cytosol] | several | - | YH_bin_27_GM000646 or YH_bin_27_GM000813 or YH_bin_27_GM001817 | -
PGP161abcpp: Phosphatidylglycerophosphate transport via ABC system (n-C16:1, periplasm) | ATP [cytosol] + H2O [cytosol] + Phosphatidylglycerophosphate (dihexadec-9-enoyl, n-C16:1) [cytosol] => ADP [cytosol] + H+ [cytosol] + Phosphatidylglycerophosphate (dihexadec-9-enoyl, n-C16:1) [periplasm] + Phosphate [cytosol] | several | - | YH_bin_27_GM000646 or YH_bin_27_GM000813 or YH_bin_27_GM001817 | -
PTRCabcpp: Putrescine transport via ABC system (periplasm) | ATP [cytosol] + H2O [cytosol] + Putrescine [periplasm] => ADP [cytosol] + H+ [cytosol] + Phosphate [cytosol] + Putrescine [cytosol] | several | 3.6.3.31 | YH_bin_27_GM000139 | -
SO3abcpp: Sulfite transport via ABC system (periplasm) | ATP [cytosol] + H2O [cytosol] + Sulfite [periplasm] => ADP [cytosol] + H+ [cytosol] + Phosphate [cytosol] + Sulfite [cytosol] | several | - | (YH_bin_27_GM000280 and YH_bin_27_GM000281) or (YH_bin_27_GM000280 and YH_bin_27_GM000281 and YH_bin_27_GM000282) | -
SO4t4pp_1: Sulfate transport via sodium symport | Sodium [periplasm] + Sulfate [periplasm] => Sodium [cytosol] + Sulfate [cytosol] | several | - | YH_bin_27_GM001861 | -
VALabcpp: L-valine transport via ABC system (periplasm) | ATP [cytosol] + H2O [cytosol] + L-Valine [periplasm] => ADP [cytosol] + H+ [cytosol] + Phosphate [cytosol] + L-Valine [cytosol] | several | - | YH_bin_27_GM001699 | -
ZN2t4pp: Zinc transport out via antiport (periplasm) | H+ [periplasm] + Potassium [periplasm] + Zinc [cytosol] => H+ [cytosol] + Potassium [cytosol] + Zinc [periplasm] | several | - | YH_bin_27_GM001998 | -
LEUabcpp: L-leucine transport via ABC system (periplasm) | ATP [cytosol] + H2O [cytosol] + L-Leucine [periplasm] => ADP [cytosol] + H+ [cytosol] + L-Leucine [cytosol] + Phosphate [cytosol] | several | - | YH_bin_27_GM001699 | -
LEUt3pp: L-leucine transport out via proton antiport (periplasm) | H+ [periplasm] + L-Leucine [cytosol] => H+ [cytosol] + L-Leucine [periplasm] | several | - | - | -
MN2tipp: Manganese transport in via permease (no H+) | Manganese [cytosol] => Manganese [periplasm] | several | - | YH_bin_27_GM000782 | -
MNt2pp: Manganese (Mn+2) transport in via proton symport (periplasm) | H+ [periplasm] + Manganese [periplasm] => H+ [cytosol] + Manganese [cytosol] | several | - | - | -
THRabcpp: L-threonine transport via ABC system (periplasm) | ATP [cytosol] + H2O [cytosol] + L-Threonine [periplasm] => ADP [cytosol] + H+ [cytosol] + Phosphate [cytosol] + L-Threonine [cytosol] | several | - | YH_bin_27_GM001699 | -
THRt2pp: L-threonine efflux transport via proton antiport (periplasm) | H+ [periplasm] + L-Threonine [cytosol] => H+ [cytosol] + L-Threonine [periplasm] | several | - | - | -